Pathway: Mannose type O-glycan biosynthesis - Pseudonocardia sp. AL041005-10
KEGG pathway psea00515
Organism: Pseudonocardia sp. AL041005-10 (Prokaryotes > Bacteria > Actinomycetota > Pseudonocardia)
Projected from a reference pathway through KEGG orthologs, so not all of it need apply to this organism.
Class: Metabolism > Glycan biosynthesis and metabolism

Biosynthesis of mammalian O-mannosyl glycans is initiated by the transfer of mannose from mannose-P-Dol to serine or threonine residue, followed by extensions with N-acetylglucosamine (GlcNAc) and galactose (Gal) to generate core M1, M2 and M3 glycans. Core M1 and M2 glycans can then be further attached by fucose residues, sialic acid terminals and sulfatded glucuroinc acid terminals. Core M3 glycan is involved in the synthesis of alpha-dystroglycan, a heavily glycosylated protein found in muscle and brain tissues. Core M3 glycan contains a tandem repeat of ribitol 5-phosphate (Rbo5P) and -alpha3-GlcA-beta3-Xyl- repeating structures. Defects of genes encoding core glycans and modified core M3 glycans are associated with various congenital diseases, such as muscular dystrophies caused by reduced O-mannosylation of alpha-dystroglycan in skeletal muscles.

Reactions
- Dolichyl phosphate D-mannose + [Protein]-L-serine => (Man)1 (Ser/Thr)1. Dolichyl phosphate D-mannose + [Protein]-L-serine <=> Dolichyl phosphate + G13027 (R07620, EC 2.4.1.109). Catalysed by dolichyl-phosphate-mannose-protein mannosyltransferase: WY02_20355.
